One subsystem of Pre-synaptic neuron GSMM (SchroederLabWSU/ecMMU1868-TPS), a genome-scale metabolic model of Mus musculus: 8 reactions and 5 genes.

- Dehydrodolichol Diphosphate, Human Liver Homolog + 10 Proton + 10 Nicotinamide Adenine Dinucleotide - Reduced + 0.912804 prot_standard => Dolichol Diphosphate, Human Liver Homolog + 10 Nicotinamide Adenine Dinucleotide in the cytoplasm. HMR 7255, no gene assigned.
- 0.1 Dolichol Diphosphate, Human Liver Homolog + Water + 0.286606 prot_F6QGX7 => 0.1 Dolichyl Phosphate + Proton + Orthophosphate in the cytoplasm. Dolichyl-Diphosphate Phosphohydrolase, encoded by Dolpp1.
- 0.1 Dolichyl Phosphate [endoplasmic_reticulum] + 48.1746 prot_D6RCG2 [cytoplasm] + Uridine-5'-Diphosphate-Glucose [endoplasmic_reticulum] => 0.1 Dolichyl Beta-D-Glucosyl Phosphate, Human Liver Homolog [endoplasmic_reticulum] + Uridine Diphosphate [endoplasmic_reticulum]. UDPglucose:Dolichyl-Phosphate Beta-D-Glucosyltransferase, encoded by Alg5.
- (GlcNAc)6 (Man)3 (Asn)1 [Golgi] + 9.22223 prot_Q9D306 [cytoplasm] + Uridine-5'-Diphosphate-N-Acetyl-Alpha-D-Glucosamine [Golgi] => (GlcNAc)7 (Man)3 (Asn)1 [Golgi] + Proton [Golgi] + Uridine Diphosphate [Golgi]. Alpha-1, 6-Mannosyl-Glycoprotein 4-Beta-N-Acetylglucosaminyltransferase, encoded by Mgat4c.
- Diphosphate + 57.5967 prot_A0A1Y7VJZ1 + Trans,Trans,Cis-Geranylgeranyl Diphosphate => Dimethylallyl Diphosphate + Farnesyl Diphosphate in the cytoplasm. (2E, 6E)-Farnesyl Diphosphate Synthase, encoded by Ggps1.
- Dimethylallyl Diphosphate + Farnesyl Diphosphate + 12.0629 prot_A0A1Y7VJZ1 => Diphosphate + Trans,Trans,Cis-Geranylgeranyl Diphosphate in the cytoplasm. (2E, 6E)-Farnesyl Diphosphate Synthase (reversible), encoded by Ggps1.
- Diphosphate + 90.6863 prot_A0A0G2JDJ5 + Trans,Trans,Cis-Geranylgeranyl Diphosphate => Dimethylallyl Diphosphate + Farnesyl Diphosphate in the cytoplasm. (2E, 6E)-Farnesyl Diphosphate Synthase, encoded by Fdps.
- Dimethylallyl Diphosphate + Farnesyl Diphosphate + 14.5936 prot_A0A0G2JDJ5 => Diphosphate + Trans,Trans,Cis-Geranylgeranyl Diphosphate in the cytoplasm. (2E, 6E)-Farnesyl Diphosphate Synthase (reversible), encoded by Fdps.

Genes: Ggps1, Fdps, Dolpp1, Alg5, Mgat4c

Subsystem: N-glycan metabolism